Sulfur metabolism in an organism or community that the file does not name
Subsystem of SRR9222392.asm1 (Gibbons-Lab/2021_microbiome_course_data), a genome-scale metabolic model of an organism or community that the file does not name. It holds 3 reactions and 2 genes.
The model file names no subsystems; reactions are grouped by the subsystem or pathway that their identifiers have in BiGG, VMH, KEGG or MetaCyc, so a group may be only a fragment of its pathway.

reaction | equation | compartment | EC | gene rule | PMID
Adenosine 5'-phosphosulfate reductase; | Adenosine 5'-phosphosulfate + Reduced thioredoxin → AMP + 2 H+ + Sulfite + Oxidized thioredoxin | cytosol | 1.8.4.10 | k79_611_102 or k79_755_9 | -
Metanesulfonate reductase  NADPH2 | Methanethiol + 3 H2O + 3 NADP+ ⇌ 4 H+ + Methanesulfonate + 3 NADPH | cytosol | 1.8.2.2 | - | -
PAPSSH | 2 H+ + Adenosine 3',5'-bisphosphate + Sulfate ⇌ H2O + 3'-Phosphoadenylyl sulfate | cytosol | 3.6.2.2 | - | -

Genes: k79_611_102, k79_755_9